One subsystem of 147206.0 (lanl/friendlyNets), a genome-scale metabolic model of Collinsella stercoris: 14 reactions and 20 genes.
The model file names no subsystems; reactions are grouped by the subsystem or pathway that their identifiers have in BiGG, VMH, KEGG or MetaCyc, so a group may be only a fragment of its pathway.

reaction | equation | compartment | EC | gene rule | PMID
Carbon-dioxide:ammonia ligase (ADP-forming,carbamate-phosphorylating) | H2O + 2 ATP + CO2 + NH3 => Carbamoylphosphate + 2 ADP + Phosphate + 3 H+ | cytosol | 6.3.4.16, 6.3.4.16- | NQ498_RS00005 [WP_006721654.1] | -
L-Aspartic acid:oxygen oxidoreductase (deaminating) | O2 + H2O + L-Aspartate => NH3 + H2O2 + Oxaloacetate | cytosol | 1.4.3.16, 1.4.3.2 | NQ498_RS02440 [WP_006720622.1] | -
L-Aspartate:2-oxoglutarate aminotransferase | 2-Oxoglutarate + L-Aspartate <=> L-Glutamate + Oxaloacetate | cytosol | 2.6.1.1 | NQ498_RS08010 [WP_006721080.1] or NQ498_RS10280 [WP_006721605.1] or NQ498_RS04645 [WP_006719516.1] or NQ498_RS04645 [WP_006719516.1] | -
L-Alanine:2-oxoglutarate aminotransferase | 2-Oxoglutarate + L-Alanine <=> Pyruvate + L-Glutamate | cytosol | 2.6.1.2 | WP_187371196.1 | -
L-glutamine:D-fructose-6-phosphate isomerase (deaminating) | L-Glutamine + D-fructose-6-phosphate <=> L-Glutamate + D-Glucosamine phosphate | cytosol | 2.6.1.16 | glmS [WP_006721973.1] | -
L-Glutamate:ammonia ligase (ADP-forming) | ATP + NH3 + L-Glutamate => ADP + Phosphate + L-Glutamine + H+ | cytosol | 6.3.1.2 | NQ498_RS01310 [WP_040360966.1] or NQ498_RS04740 [WP_227917689.1] | -
L-aspartate:L-glutamine amido-ligase (AMP-forming) | L-Glutamine + H2O + ATP + L-Aspartate => L-Asparagine + PPi + AMP + L-Glutamate + 2 H+ | cytosol | 6.3.5.4 | asnB [WP_006720660.1] | -
L-Glutamate:NADP+ oxidoreductase (deaminating) | H2O + NADP + L-Glutamate <=> NADPH + NH3 + 2-Oxoglutarate + H+ | cytosol | 1.4.1.3, 1.4.1.4 | gdhA [WP_006721548.1] or gltB [WP_083784211.1] or NQ498_RS01320 [WP_006720868.1] | -
L-Glutamate:NADP+ oxidoreductase (transaminating) | NADP + 2 L-Glutamate <=> NADPH + 2-Oxoglutarate + L-Glutamine + H+ | cytosol | 1.4.1.13 | NQ498_RS01320 [WP_006720868.1] and gltB [WP_083784211.1] | -
L-Glutamine amidohydrolase | H2O + L-Glutamine => NH3 + L-Glutamate | cytosol | 3.5.1.2, 3.5.1.38, 6.3.5.4 | carB [WP_006721750.1] or WP_040361697.1 or NQ498_RS08000 [WP_006721078.1] | -
L-Asparagine amidohydrolase | H2O + L-Asparagine => NH3 + L-Aspartate | cytosol | 3.5.1.1, 3.5.1.38 | NQ498_RS05845 [WP_006720065.1] | -
aspartate racemase | L-Aspartate <=> D-Aspartate | cytosol | 5.1.1.13 | cuyB [WP_006722137.1] | -
L-Citrulline:L-aspartate ligase (AMP-forming) | ATP + L-Aspartate + Citrulline => PPi + AMP + 2 H+ + L-Argininosuccinate | cytosol | 6.3.4.5 | NQ498_RS07250 [WP_006720406.1] | -
2-(Nomega-L-arginino)succinate arginine-lyase (fumarate-forming) | L-Argininosuccinate <=> L-Arginine + Fumarate | cytosol | 4.3.2.1 | argH [WP_227917872.1] | -

Genes: NQ498_RS02440, asnB, WP_187371196.1, argH, glmS, cuyB, NQ498_RS01310, NQ498_RS04740, NQ498_RS00005, carB, WP_040361697.1, NQ498_RS08000, gdhA, gltB, NQ498_RS01320, NQ498_RS08010, NQ498_RS10280, NQ498_RS04645, NQ498_RS07250, NQ498_RS05845

Subsystem: Alanine, aspartate and glutamate metabolism